G_Glycerolipid metabolism in an organism or community that the file does not name (part 2 of 2)
Subsystem of nies144 (asaldivar93/haematococcus_lacustris), a genome-scale metabolic model of an organism or community that the file does not name. It holds 230 reactions and 7 genes.

reaction | equation | compartment | EC | gene rule | PMID
TM1601819Z: betaine lipid synthase (trimethylase) (16:0/18:1(9Z)) | 3 S-Adenosyl-L-methionine + diacylglycerolhomoserine (16:0/18:1(9Z)) → 3 S-Adenosyl-L-homocysteine + diacylglyceryl-N,N,N-trimethylhomoserine (16:0/18:1(9Z)) + 3 H+ | cytoplasm | - | GFH11752.1 | -
DGTSDS1601829Z12Z: oleate desaturase (16:0/18:2(9Z,12Z)) | diacylglyceryl-N,N,N-trimethylhomoserine (16:0/18:1(9Z)) + 2 Reduced ferredoxin + 2 H+ + O2 → diacylglyceryl-N,N,N-trimethylhomoserine (16:0/18:2(9Z,12Z)) + 2 Oxidized ferredoxin + 2 H2O | cytoplasm | - | GFH14871.1 | -
DGTSD5DS1601835Z9Z12Z: delta5 desaturase (16:0/18:3(5Z,9Z,12Z)) | diacylglyceryl-N,N,N-trimethylhomoserine (16:0/18:2(9Z,12Z)) + 2 Reduced ferredoxin + 2 H+ + O2 → diacylglyceryl-N,N,N-trimethylhomoserine (16:0/18:3(5Z,9Z,12Z)) + 2 Oxidized ferredoxin + 2 H2O | cytoplasm | - | GFH14871.1 | -
DGTSDS1601845Z9Z12Z15Z: linoleate desaturase (16:0/18:4(5Z,9Z,12Z,15Z)) | diacylglyceryl-N,N,N-trimethylhomoserine (16:0/18:3(5Z,9Z,12Z)) + 2 Reduced ferredoxin + 2 H+ + O2 → diacylglyceryl-N,N,N-trimethylhomoserine (16:0/18:4(5Z,9Z,12Z,15Z)) + 2 Oxidized ferredoxin + 2 H2O | cytoplasm | - | GFH14871.1 | -
ACPT18111Z18111Z: betaine lipid synthase (3-amino-3-carboxypropyltransferase) (18:1(11Z)/18:1(11Z)) | 1,2-Diacyl-sn-glycerol (1,2-di-(11Z)-octadecenoyl, 18:1(11Z)/18:1(11Z)) + S-Adenosyl-L-methionine → 5-Methylthioadenosine + diacylglycerolhomoserine (18:1(11Z)/18:1(11Z)) + H+ | cytoplasm | - | GFH11752.1 | -
TM18111Z18111Z: betaine lipid synthase (trimethylase) (18:1(11Z)/18:1(11Z)) | 3 S-Adenosyl-L-methionine + diacylglycerolhomoserine (18:1(11Z)/18:1(11Z)) → 3 S-Adenosyl-L-homocysteine + diacylglyceryl-N,N,N-trimethylhomoserine (18:1(11Z)/18:1(11Z)) + 3 H+ | cytoplasm | - | GFH11752.1 | -
ACPT18111Z1819Z: betaine lipid synthase (3-amino-3-carboxypropyltransferase) (18:1(11Z)/18:1(9Z)) | 1,2-Diacyl-sn-glycerol (1-(11Z)-octadecenoyl,2-(9Z)-octadecenoyl, 18:1(11Z)/18:1(9Z)) + S-Adenosyl-L-methionine → 5-Methylthioadenosine + diacylglycerolhomoserine (18:1(11Z)/18:1(9Z)) + H+ | cytoplasm | - | GFH11752.1 | -
TM18111Z1819Z: betaine lipid synthase (trimethylase) (18:1(11Z)/18:1(9Z)) | 3 S-Adenosyl-L-methionine + diacylglycerolhomoserine (18:1(11Z)/18:1(9Z)) → 3 S-Adenosyl-L-homocysteine + diacylglyceryl-N,N,N-trimethylhomoserine (18:1(11Z)/18:1(9Z)) + 3 H+ | cytoplasm | - | GFH11752.1 | -
DGTSDS18111Z1829Z12Z: oleate desaturase (18:1(11Z)/18:2(9Z,12Z)) (DGTS) | diacylglyceryl-N,N,N-trimethylhomoserine (18:1(11Z)/18:1(9Z)) + 2 Reduced ferredoxin + 2 H+ + O2 → diacylglyceryl-N,N,N-trimethylhomoserine (18:1(11Z)/18:2(9Z,12Z)) + 2 Oxidized ferredoxin + 2 H2O | cytoplasm | - | GFH14871.1 | -
DGTSD5DS18111Z1835Z9Z12Z: delta5 desaturase (18:1(11Z)/18:3(5Z,9Z,12Z)) (DGTS) | diacylglyceryl-N,N,N-trimethylhomoserine (18:1(11Z)/18:2(9Z,12Z)) + 2 Reduced ferredoxin + 2 H+ + O2 → diacylglyceryl-N,N,N-trimethylhomoserine (18:1(11Z)/18:3(5Z,9Z,12Z)) + 2 Oxidized ferredoxin + 2 H2O | cytoplasm | - | GFH14871.1 | -
DGTSDS18111Z1845Z9Z12Z15Z: linoleate desaturase (18:1(11Z)/18:4(5Z,9Z,12Z,15Z)) (DGTS) | diacylglyceryl-N,N,N-trimethylhomoserine (18:1(11Z)/18:3(5Z,9Z,12Z)) + 2 Reduced ferredoxin + 2 H+ + O2 → diacylglyceryl-N,N,N-trimethylhomoserine (18:1(11Z)/18:4(5Z,9Z,12Z,15Z)) + 2 Oxidized ferredoxin + 2 H2O | cytoplasm | - | GFH14871.1 | -
ACPT1819Z18111Z: betaine lipid synthase (3-amino-3-carboxypropyltransferase) (18:1(9Z)/18:1(11Z)) | 1,2-Diacyl-sn-glycerol (1-(9Z)-octadecenoyl,2-(11Z)-octadecenoyl, 18:1(9Z)/18:1(11Z)) + S-Adenosyl-L-methionine → 5-Methylthioadenosine + diacylglycerolhomoserine (18:1(9Z)/18:1(11Z)) + H+ | cytoplasm | - | GFH11752.1 | -
TM1819Z18111Z: betaine lipid synthase (trimethylase) (18:1(9Z)/18:1(11Z)) | 3 S-Adenosyl-L-methionine + diacylglycerolhomoserine (18:1(9Z)/18:1(11Z)) → 3 S-Adenosyl-L-homocysteine + diacylglyceryl-N,N,N-trimethylhomoserine (18:1(9Z)/18:1(11Z)) + 3 H+ | cytoplasm | - | GFH11752.1 | -
DGTSDS1829Z12Z18111Z: oleate desaturase (18:2(9Z,12Z)/18:1(11Z)) | diacylglyceryl-N,N,N-trimethylhomoserine (18:1(9Z)/18:1(11Z)) + 2 Reduced ferredoxin + 2 H+ + O2 → diacylglyceryl-N,N,N-trimethylhomoserine (18:2(9Z,12Z)/18:1(11Z)) + 2 Oxidized ferredoxin + 2 H2O | cytoplasm | - | GFH14871.1 | -
DGTSDS1839Z12Z15Z18111Z: linoleate desaturase (18:3(9Z,12Z,15Z)/18:1(11Z)) | diacylglyceryl-N,N,N-trimethylhomoserine (18:2(9Z,12Z)/18:1(11Z)) + 2 Reduced ferredoxin + 2 H+ + O2 → diacylglyceryl-N,N,N-trimethylhomoserine (18:3(9Z,12Z,15Z)/18:1(11Z)) + 2 Oxidized ferredoxin + 2 H2O | cytoplasm | - | GFH14871.1 | -
ACPT1819Z1819Z: betaine lipid synthase (3-amino-3-carboxypropyltransferase) (18:1(9Z)/18:1(9Z)) | 1,2-Diacyl-sn-glycerol (1,2-di-(9Z)-octadecenoyl, 18:1(9Z)/18:1(9Z)) + S-Adenosyl-L-methionine → 5-Methylthioadenosine + diacylglycerolhomoserine (18:1(9Z)/18:1(9Z)) + H+ | cytoplasm | - | GFH11752.1 | -
TM1819Z1819Z: betaine lipid synthase (trimethylase) (18:1(9Z)/18:1(9Z)) | 3 S-Adenosyl-L-methionine + diacylglycerolhomoserine (18:1(9Z)/18:1(9Z)) → 3 S-Adenosyl-L-homocysteine + diacylglyceryl-N,N,N-trimethylhomoserine (18:1(9Z)/18:1(9Z)) + 3 H+ | cytoplasm | - | GFH11752.1 | -
DGTSDS1819Z1829Z12Z: oleate desaturase (18:1(9Z)/18:2(9Z,12Z)) (DGTS) | diacylglyceryl-N,N,N-trimethylhomoserine (18:1(9Z)/18:1(9Z)) + 2 Reduced ferredoxin + 2 H+ + O2 → diacylglyceryl-N,N,N-trimethylhomoserine (18:1(9Z)/18:2(9Z,12Z)) + 2 Oxidized ferredoxin + 2 H2O | cytoplasm | - | GFH14871.1 | -
DGTSD5DS1819Z1835Z9Z12Z: delta5 desaturase (18:1(9Z)/18:3(5Z,9Z,12Z)) (DGTS) | diacylglyceryl-N,N,N-trimethylhomoserine (18:1(9Z)/18:2(9Z,12Z)) + 2 Reduced ferredoxin + 2 H+ + O2 → diacylglyceryl-N,N,N-trimethylhomoserine (18:1(9Z)/18:3(5Z,9Z,12Z)) + 2 Oxidized ferredoxin + 2 H2O | cytoplasm | - | GFH14871.1 | -
DGTSDS1819Z1845Z9Z12Z15Z: linoleate desaturase (18:1(9Z)/18:4(5Z,9Z,12Z,15Z)) (DGTS) | diacylglyceryl-N,N,N-trimethylhomoserine (18:1(9Z)/18:3(5Z,9Z,12Z)) + 2 Reduced ferredoxin + 2 H+ + O2 → diacylglyceryl-N,N,N-trimethylhomoserine (18:1(9Z)/18:4(5Z,9Z,12Z,15Z)) + 2 Oxidized ferredoxin + 2 H2O | cytoplasm | - | GFH14871.1 | -
DGTSDS1829Z12Z1845Z9Z12Z15Z1: linoleate desaturase (18:2(9Z,12Z)/18:4(5Z,9Z,12Z,15Z)) | diacylglyceryl-N,N,N-trimethylhomoserine (18:1(9Z)/18:4(5Z,9Z,12Z,15Z)) + 2 Reduced ferredoxin + 2 H+ + O2 → diacylglyceryl-N,N,N-trimethylhomoserine (18:2(9Z,12Z)/18:4(5Z,9Z,12Z,15Z)) + 2 Oxidized ferredoxin + 2 H2O | cytoplasm | - | GFH14871.1 | -
DGTSDS1839Z12Z15Z1845Z9Z12Z15Z1: linoleate desaturase (18:3(9Z,12Z,15Z)/18:4(5Z,9Z,12Z,15Z)) | diacylglyceryl-N,N,N-trimethylhomoserine (18:2(9Z,12Z)/18:4(5Z,9Z,12Z,15Z)) + 2 Reduced ferredoxin + 2 H+ + O2 → diacylglyceryl-N,N,N-trimethylhomoserine (18:3(9Z,12Z,15Z)/18:4(5Z,9Z,12Z,15Z)) + 2 Oxidized ferredoxin + 2 H2O | cytoplasm | - | GFH14871.1 | -
DGTSDS1829Z12Z1835Z9Z12Z: oleate desaturase (18:2(9Z,12Z)/18:3(5Z,9Z,12Z)) (DGTS) | diacylglyceryl-N,N,N-trimethylhomoserine (18:1(9Z)/18:3(5Z,9Z,12Z)) + 2 Reduced ferredoxin + 2 H+ + O2 → diacylglyceryl-N,N,N-trimethylhomoserine (18:2(9Z,12Z)/18:3(5Z,9Z,12Z)) + 2 Oxidized ferredoxin + 2 H2O | cytoplasm | - | GFH14871.1 | -
DGTSDS1829Z12Z1845Z9Z12Z15Z2: oleate desaturase (18:2(9Z,12Z)/18:4(5Z,9Z,12Z,15Z)) | diacylglyceryl-N,N,N-trimethylhomoserine (18:2(9Z,12Z)/18:3(5Z,9Z,12Z)) + 2 Reduced ferredoxin + 2 H+ + O2 → diacylglyceryl-N,N,N-trimethylhomoserine (18:2(9Z,12Z)/18:4(5Z,9Z,12Z,15Z)) + 2 Oxidized ferredoxin + 2 H2O | cytoplasm | - | GFH14871.1 | -
DGTSDS1839Z12Z15Z1835Z9Z12Z: linoleate desaturase (18:3(9Z,12Z,15Z)/18:3(5Z,9Z,12Z)) | diacylglyceryl-N,N,N-trimethylhomoserine (18:2(9Z,12Z)/18:3(5Z,9Z,12Z)) + 2 Reduced ferredoxin + 2 H+ + O2 → diacylglyceryl-N,N,N-trimethylhomoserine (18:3(9Z,12Z,15Z)/18:3(5Z,9Z,12Z)) + 2 Oxidized ferredoxin + 2 H2O | cytoplasm | - | GFH14871.1 | -
DGTSDS1839Z12Z15Z1845Z9Z12Z15Z2: linoleate desaturase (18:3(9Z,12Z,15Z)/18:4(5Z,9Z,12Z,15Z)) | diacylglyceryl-N,N,N-trimethylhomoserine (18:3(9Z,12Z,15Z)/18:3(5Z,9Z,12Z)) + 2 Reduced ferredoxin + 2 H+ + O2 → diacylglyceryl-N,N,N-trimethylhomoserine (18:3(9Z,12Z,15Z)/18:4(5Z,9Z,12Z,15Z)) + 2 Oxidized ferredoxin + 2 H2O | cytoplasm | - | GFH14871.1 | -
DGTSDS1829Z12Z1829Z12Z2: oleate desaturase (18:2(9Z,12Z)/18:2(9Z,12Z)) | diacylglyceryl-N,N,N-trimethylhomoserine (18:1(9Z)/18:2(9Z,12Z)) + 2 Reduced ferredoxin + 2 H+ + O2 → diacylglyceryl-N,N,N-trimethylhomoserine (18:2(9Z,12Z)/18:2(9Z,12Z)) + 2 Oxidized ferredoxin + 2 H2O | cytoplasm | - | GFH14871.1 | -
DGTSD5DS1829Z12Z1835Z9Z12Z: delta5 desaturase (18:2(9Z,12Z)/18:3(5Z,9Z,12Z)) | diacylglyceryl-N,N,N-trimethylhomoserine (18:2(9Z,12Z)/18:2(9Z,12Z)) + 2 Reduced ferredoxin + 2 H+ + O2 → diacylglyceryl-N,N,N-trimethylhomoserine (18:2(9Z,12Z)/18:3(5Z,9Z,12Z)) + 2 Oxidized ferredoxin + 2 H2O | cytoplasm | - | GFH14871.1 | -
DGTSDS1829Z12Z1819Z: oleate desaturase (18:2(9Z,12Z)/18:1(9Z)) | diacylglyceryl-N,N,N-trimethylhomoserine (18:1(9Z)/18:1(9Z)) + 2 Reduced ferredoxin + 2 H+ + O2 → diacylglyceryl-N,N,N-trimethylhomoserine (18:2(9Z,12Z)/18:1(9Z)) + 2 Oxidized ferredoxin + 2 H2O | cytoplasm | - | GFH14871.1 | -
DGTSDS1829Z12Z1829Z12Z1: oleate desaturase (18:2(9Z,12Z)/18:2(9Z,12Z)) | diacylglyceryl-N,N,N-trimethylhomoserine (18:2(9Z,12Z)/18:1(9Z)) + 2 Reduced ferredoxin + 2 H+ + O2 → diacylglyceryl-N,N,N-trimethylhomoserine (18:2(9Z,12Z)/18:2(9Z,12Z)) + 2 Oxidized ferredoxin + 2 H2O | cytoplasm | - | GFH14871.1 | -
DGTSDS1839Z12Z15Z1819Z: linoleate desaturase (18:3(9Z,12Z,15Z)/18:1(9Z)) | diacylglyceryl-N,N,N-trimethylhomoserine (18:2(9Z,12Z)/18:1(9Z)) + 2 Reduced ferredoxin + 2 H+ + O2 → diacylglyceryl-N,N,N-trimethylhomoserine (18:3(9Z,12Z,15Z)/18:1(9Z)) + 2 Oxidized ferredoxin + 2 H2O | cytoplasm | - | GFH14871.1 | -
DAGK16018111Z: diacylglycerol kinase (16:0/18:1(11Z)) | 1,2-Diacyl-sn-glycerol (1-hexadecanoyl,2-(11Z)-octadecenoyl, 16:0/18:1(11Z)) + ATP → ADP + H+ + 1-hexadecanoyl,2-(11Z)-octadecenoyl-sn-glycerol 3-phosphate | cytoplasm | - | GFH18789.1 | -
PAPA16018111Z: phosphatidate phosphatase (16:0/18:1(11Z)) | H2O + 1-hexadecanoyl,2-(11Z)-octadecenoyl-sn-glycerol 3-phosphate → 1,2-Diacyl-sn-glycerol (1-hexadecanoyl,2-(11Z)-octadecenoyl, 16:0/18:1(11Z)) + Phosphate | cytoplasm | - | - | -
PLDAGAT16018111Z1601: phospholipid: diacylglycerol acyltransferase (16:0) | 1,2-Diacyl-sn-glycerol (1-hexadecanoyl,2-(11Z)-octadecenoyl, 16:0/18:1(11Z)) + 1-(11Z)-octadecenoyl,2-hexadecanoyl-sn-glycerol 3-phosphate → 1-octadec-11-enoyl-sn-glycerol 3-phosphate + Triacylglycerol (16:0/18:1(11Z)/16:0) | cytoplasm | - | - | -
PLDAGAT16018111Z1602: phospholipid: diacylglycerol acyltransferase (16:0) | 1,2-Diacyl-sn-glycerol (1-hexadecanoyl,2-(11Z)-octadecenoyl, 16:0/18:1(11Z)) + 1-(9Z)-octadecenoyl,2-hexadecanoyl-sn-glycerol 3-phosphate → 1-octadec-9-enoyl-sn-glycerol 3-phosphate + Triacylglycerol (16:0/18:1(11Z)/16:0) | cytoplasm | - | - | -
PLDAGAT16018111Z18111Z1: phospholipid: diacylglycerol acyltransferase (18:1(11Z)) | 1,2-Diacyl-sn-glycerol (1-hexadecanoyl,2-(11Z)-octadecenoyl, 16:0/18:1(11Z)) + 1-hexadecanoyl,2-(11Z)-octadecenoyl-sn-glycerol 3-phosphate → 1-hexadecanoyl-sn-glycerol 3-phosphate + Triacylglycerol (16:0/18:1(11Z)/18:1(11Z)) | cytoplasm | - | - | -
PLDAGAT16018111Z18111Z2: phospholipid: diacylglycerol acyltransferase (18:1(11Z)) | 1,2-Diacyl-sn-glycerol (1-hexadecanoyl,2-(11Z)-octadecenoyl, 16:0/18:1(11Z)) + 1-(11Z)-octadecenoyl,2-(11Z)-octadecenoyl-sn-glycerol 3-phosphate → 1-octadec-11-enoyl-sn-glycerol 3-phosphate + Triacylglycerol (16:0/18:1(11Z)/18:1(11Z)) | cytoplasm | - | - | -
PLDAGAT16018111Z18111Z3: phospholipid: diacylglycerol acyltransferase (18:1(11Z)) | 1,2-Diacyl-sn-glycerol (1-hexadecanoyl,2-(11Z)-octadecenoyl, 16:0/18:1(11Z)) + 1-(9Z)-octadecenoyl,2-(11Z)-octadecenoyl-sn-glycerol 3-phosphate → 1-octadec-9-enoyl-sn-glycerol 3-phosphate + Triacylglycerol (16:0/18:1(11Z)/18:1(11Z)) | cytoplasm | - | - | -
PLDAGAT16018111Z1819Z1: phospholipid: diacylglycerol acyltransferase (18:1(9Z)) | 1,2-Diacyl-sn-glycerol (1-hexadecanoyl,2-(11Z)-octadecenoyl, 16:0/18:1(11Z)) + 1-hexadecanoyl,2-(9Z)-octadecenoyl-sn-glycerol 3-phosphate → 1-hexadecanoyl-sn-glycerol 3-phosphate + Triacylglycerol (16:0/18:1(11Z)/18:1(9Z)) | cytoplasm | - | - | -
PLDAGAT16018111Z1819Z2: phospholipid: diacylglycerol acyltransferase (18:1(9Z)) | 1,2-Diacyl-sn-glycerol (1-hexadecanoyl,2-(11Z)-octadecenoyl, 16:0/18:1(11Z)) + 1-octadecanoyl,2-(9Z)-octadecenoyl-sn-glycerol 3-phosphate → 1-octadecanoyl-sn-glycerol 3-phosphate + Triacylglycerol (16:0/18:1(11Z)/18:1(9Z)) | cytoplasm | - | - | -
PLDAGAT16018111Z1819Z3: phospholipid: diacylglycerol acyltransferase (18:1(9Z)) | 1,2-Diacyl-sn-glycerol (1-hexadecanoyl,2-(11Z)-octadecenoyl, 16:0/18:1(11Z)) + 1-(11Z)-octadecenoyl,2-(9Z)-octadecenoyl-sn-glycerol 3-phosphate → 1-octadec-11-enoyl-sn-glycerol 3-phosphate + Triacylglycerol (16:0/18:1(11Z)/18:1(9Z)) | cytoplasm | - | - | -
PLDAGAT16018111Z1819Z4: phospholipid: diacylglycerol acyltransferase (18:1(9Z)) | 1,2-Diacyl-sn-glycerol (1-hexadecanoyl,2-(11Z)-octadecenoyl, 16:0/18:1(11Z)) + 1,2-di-(9Z)-octadecenoyl-sn-glycerol 3-phosphate → 1-octadec-9-enoyl-sn-glycerol 3-phosphate + Triacylglycerol (16:0/18:1(11Z)/18:1(9Z)) | cytoplasm | - | - | -
PLDAGAT1601819Z18111Z1: phospholipid: diacylglycerol acyltransferase (18:1(11Z)) | 1,2-Diacyl-sn-glycerol (1-hexadecanoyl,2-(9Z)-octadecenoyl, 16:0/18:1(9Z)) + 1-hexadecanoyl,2-(11Z)-octadecenoyl-sn-glycerol 3-phosphate → 1-hexadecanoyl-sn-glycerol 3-phosphate + Triacylglycerol (16:0/18:1(9Z)/18:1(11Z)) | cytoplasm | - | - | -
PLDAGAT1801819Z18111Z1: phospholipid: diacylglycerol acyltransferase (18:1(11Z)) | 1,2-Diacyl-sn-glycerol (1-octadecanoyl,2-(9Z)-octadecenoyl, 18:0/18:1(9Z)) + 1-hexadecanoyl,2-(11Z)-octadecenoyl-sn-glycerol 3-phosphate → 1-hexadecanoyl-sn-glycerol 3-phosphate + Triacylglycerol (18:0/18:1(9Z)/18:1(11Z)) | cytoplasm | - | - | -
PLDAGAT18111Z18111Z18111Z1: phospholipid: diacylglycerol acyltransferase (18:1(11Z)) | 1,2-Diacyl-sn-glycerol (1,2-di-(11Z)-octadecenoyl, 18:1(11Z)/18:1(11Z)) + 1-hexadecanoyl,2-(11Z)-octadecenoyl-sn-glycerol 3-phosphate → 1-hexadecanoyl-sn-glycerol 3-phosphate + Triacylglycerol (18:1(11Z)/18:1(11Z)/18:1(11Z)) | cytoplasm | - | - | -
PLDAGAT18111Z1819Z18111Z1: phospholipid: diacylglycerol acyltransferase (18:1(11Z)) | 1,2-Diacyl-sn-glycerol (1-(11Z)-octadecenoyl,2-(9Z)-octadecenoyl, 18:1(11Z)/18:1(9Z)) + 1-hexadecanoyl,2-(11Z)-octadecenoyl-sn-glycerol 3-phosphate → 1-hexadecanoyl-sn-glycerol 3-phosphate + Triacylglycerol (18:1(11Z)/18:1(9Z)/18:1(11Z)) | cytoplasm | - | - | -
PLDAGAT1819Z18111Z18111Z1: phospholipid: diacylglycerol acyltransferase (18:1(11Z)) | 1,2-Diacyl-sn-glycerol (1-(9Z)-octadecenoyl,2-(11Z)-octadecenoyl, 18:1(9Z)/18:1(11Z)) + 1-hexadecanoyl,2-(11Z)-octadecenoyl-sn-glycerol 3-phosphate → 1-hexadecanoyl-sn-glycerol 3-phosphate + Triacylglycerol (18:1(9Z)/18:1(11Z)/18:1(11Z)) | cytoplasm | - | - | -
PLDAGAT1819Z1819Z18111Z1: phospholipid: diacylglycerol acyltransferase (18:1(11Z)) | 1,2-Diacyl-sn-glycerol (1,2-di-(9Z)-octadecenoyl, 18:1(9Z)/18:1(9Z)) + 1-hexadecanoyl,2-(11Z)-octadecenoyl-sn-glycerol 3-phosphate → 1-hexadecanoyl-sn-glycerol 3-phosphate + Triacylglycerol (18:1(9Z)/18:1(9Z)/18:1(11Z)) | cytoplasm | - | - | -
DAGK1601819Z: diacylglycerol kinase (16:0/18:1(9Z)) | 1,2-Diacyl-sn-glycerol (1-hexadecanoyl,2-(9Z)-octadecenoyl, 16:0/18:1(9Z)) + ATP → ADP + H+ + 1-hexadecanoyl,2-(9Z)-octadecenoyl-sn-glycerol 3-phosphate | cytoplasm | - | GFH18789.1 | -
PAPA1601819Z: phosphatidate phosphatase (16:0/18:1(9Z)) | H2O + 1-hexadecanoyl,2-(9Z)-octadecenoyl-sn-glycerol 3-phosphate → 1,2-Diacyl-sn-glycerol (1-hexadecanoyl,2-(9Z)-octadecenoyl, 16:0/18:1(9Z)) + Phosphate | cytoplasm | - | - | -
PLDAGAT1601819Z1601: phospholipid: diacylglycerol acyltransferase (16:0) | 1,2-Diacyl-sn-glycerol (1-hexadecanoyl,2-(9Z)-octadecenoyl, 16:0/18:1(9Z)) + 1-(11Z)-octadecenoyl,2-hexadecanoyl-sn-glycerol 3-phosphate → 1-octadec-11-enoyl-sn-glycerol 3-phosphate + Triacylglycerol (16:0/18:1(9Z)/16:0) | cytoplasm | - | - | -
PLDAGAT1601819Z1602: phospholipid: diacylglycerol acyltransferase (16:0) | 1,2-Diacyl-sn-glycerol (1-hexadecanoyl,2-(9Z)-octadecenoyl, 16:0/18:1(9Z)) + 1-(9Z)-octadecenoyl,2-hexadecanoyl-sn-glycerol 3-phosphate → 1-octadec-9-enoyl-sn-glycerol 3-phosphate + Triacylglycerol (16:0/18:1(9Z)/16:0) | cytoplasm | - | - | -
PLDAGAT1601819Z18111Z2: phospholipid: diacylglycerol acyltransferase (18:1(11Z)) | 1,2-Diacyl-sn-glycerol (1-hexadecanoyl,2-(9Z)-octadecenoyl, 16:0/18:1(9Z)) + 1-(11Z)-octadecenoyl,2-(11Z)-octadecenoyl-sn-glycerol 3-phosphate → 1-octadec-11-enoyl-sn-glycerol 3-phosphate + Triacylglycerol (16:0/18:1(9Z)/18:1(11Z)) | cytoplasm | - | - | -
PLDAGAT1601819Z18111Z3: phospholipid: diacylglycerol acyltransferase (18:1(11Z)) | 1,2-Diacyl-sn-glycerol (1-hexadecanoyl,2-(9Z)-octadecenoyl, 16:0/18:1(9Z)) + 1-(9Z)-octadecenoyl,2-(11Z)-octadecenoyl-sn-glycerol 3-phosphate → 1-octadec-9-enoyl-sn-glycerol 3-phosphate + Triacylglycerol (16:0/18:1(9Z)/18:1(11Z)) | cytoplasm | - | - | -
PLDAGAT1601819Z1819Z1: phospholipid: diacylglycerol acyltransferase (18:1(9Z)) | 1,2-Diacyl-sn-glycerol (1-hexadecanoyl,2-(9Z)-octadecenoyl, 16:0/18:1(9Z)) + 1-hexadecanoyl,2-(9Z)-octadecenoyl-sn-glycerol 3-phosphate → 1-hexadecanoyl-sn-glycerol 3-phosphate + Triacylglycerol (16:0/18:1(9Z)/18:1(9Z)) | cytoplasm | - | - | -
PLDAGAT1601819Z1819Z2: phospholipid: diacylglycerol acyltransferase (18:1(9Z)) | 1,2-Diacyl-sn-glycerol (1-hexadecanoyl,2-(9Z)-octadecenoyl, 16:0/18:1(9Z)) + 1-octadecanoyl,2-(9Z)-octadecenoyl-sn-glycerol 3-phosphate → 1-octadecanoyl-sn-glycerol 3-phosphate + Triacylglycerol (16:0/18:1(9Z)/18:1(9Z)) | cytoplasm | - | - | -
PLDAGAT1601819Z1819Z3: phospholipid: diacylglycerol acyltransferase (18:1(9Z)) | 1,2-Diacyl-sn-glycerol (1-hexadecanoyl,2-(9Z)-octadecenoyl, 16:0/18:1(9Z)) + 1-(11Z)-octadecenoyl,2-(9Z)-octadecenoyl-sn-glycerol 3-phosphate → 1-octadec-11-enoyl-sn-glycerol 3-phosphate + Triacylglycerol (16:0/18:1(9Z)/18:1(9Z)) | cytoplasm | - | - | -
PLDAGAT1601819Z1819Z4: phospholipid: diacylglycerol acyltransferase (18:1(9Z)) | 1,2-Diacyl-sn-glycerol (1-hexadecanoyl,2-(9Z)-octadecenoyl, 16:0/18:1(9Z)) + 1,2-di-(9Z)-octadecenoyl-sn-glycerol 3-phosphate → 1-octadec-9-enoyl-sn-glycerol 3-phosphate + Triacylglycerol (16:0/18:1(9Z)/18:1(9Z)) | cytoplasm | - | - | -
PLDAGAT1801819Z1819Z1: phospholipid: diacylglycerol acyltransferase (18:1(9Z)) | 1,2-Diacyl-sn-glycerol (1-octadecanoyl,2-(9Z)-octadecenoyl, 18:0/18:1(9Z)) + 1-hexadecanoyl,2-(9Z)-octadecenoyl-sn-glycerol 3-phosphate → 1-hexadecanoyl-sn-glycerol 3-phosphate + Triacylglycerol (18:0/18:1(9Z)/18:1(9Z)) | cytoplasm | - | - | -
PLDAGAT18111Z18111Z1819Z1: phospholipid: diacylglycerol acyltransferase (18:1(9Z)) | 1,2-Diacyl-sn-glycerol (1,2-di-(11Z)-octadecenoyl, 18:1(11Z)/18:1(11Z)) + 1-hexadecanoyl,2-(9Z)-octadecenoyl-sn-glycerol 3-phosphate → 1-hexadecanoyl-sn-glycerol 3-phosphate + Triacylglycerol (18:1(11Z)/18:1(11Z)/18:1(9Z)) | cytoplasm | - | - | -
PLDAGAT18111Z1819Z1819Z1: phospholipid: diacylglycerol acyltransferase (18:1(9Z)) | 1,2-Diacyl-sn-glycerol (1-(11Z)-octadecenoyl,2-(9Z)-octadecenoyl, 18:1(11Z)/18:1(9Z)) + 1-hexadecanoyl,2-(9Z)-octadecenoyl-sn-glycerol 3-phosphate → 1-hexadecanoyl-sn-glycerol 3-phosphate + Triacylglycerol (18:1(11Z)/18:1(9Z)/18:1(9Z)) | cytoplasm | - | - | -
PLDAGAT1819Z18111Z1819Z1: phospholipid: diacylglycerol acyltransferase (18:1(9Z)) | 1,2-Diacyl-sn-glycerol (1-(9Z)-octadecenoyl,2-(11Z)-octadecenoyl, 18:1(9Z)/18:1(11Z)) + 1-hexadecanoyl,2-(9Z)-octadecenoyl-sn-glycerol 3-phosphate → 1-hexadecanoyl-sn-glycerol 3-phosphate + Triacylglycerol (18:1(9Z)/18:1(11Z)/18:1(9Z)) | cytoplasm | - | - | -
PLDAGAT1819Z1819Z1819Z1: phospholipid: diacylglycerol acyltransferase (18:1(9Z)) | 1,2-Diacyl-sn-glycerol (1,2-di-(9Z)-octadecenoyl, 18:1(9Z)/18:1(9Z)) + 1-hexadecanoyl,2-(9Z)-octadecenoyl-sn-glycerol 3-phosphate → 1-hexadecanoyl-sn-glycerol 3-phosphate + Triacylglycerol (18:1(9Z)/18:1(9Z)/18:1(9Z)) | cytoplasm | - | - | -
DAGK1801819Z: diacylglycerol kinase (18:0/18:1(9Z)) | 1,2-Diacyl-sn-glycerol (1-octadecanoyl,2-(9Z)-octadecenoyl, 18:0/18:1(9Z)) + ATP → ADP + H+ + 1-octadecanoyl,2-(9Z)-octadecenoyl-sn-glycerol 3-phosphate | cytoplasm | - | GFH18789.1 | -
PAPA1801819Z: phosphatidate phosphatase (18:0/18:1(9Z)) | H2O + 1-octadecanoyl,2-(9Z)-octadecenoyl-sn-glycerol 3-phosphate → 1,2-Diacyl-sn-glycerol (1-octadecanoyl,2-(9Z)-octadecenoyl, 18:0/18:1(9Z)) + Phosphate | cytoplasm | - | - | -
PLDAGAT1801819Z1601: phospholipid: diacylglycerol acyltransferase (16:0) | 1,2-Diacyl-sn-glycerol (1-octadecanoyl,2-(9Z)-octadecenoyl, 18:0/18:1(9Z)) + 1-(11Z)-octadecenoyl,2-hexadecanoyl-sn-glycerol 3-phosphate → 1-octadec-11-enoyl-sn-glycerol 3-phosphate + Triacylglycerol (18:0/18:1(9Z)/16:0) | cytoplasm | - | - | -
PLDAGAT1801819Z1602: phospholipid: diacylglycerol acyltransferase (16:0) | 1,2-Diacyl-sn-glycerol (1-octadecanoyl,2-(9Z)-octadecenoyl, 18:0/18:1(9Z)) + 1-(9Z)-octadecenoyl,2-hexadecanoyl-sn-glycerol 3-phosphate → 1-octadec-9-enoyl-sn-glycerol 3-phosphate + Triacylglycerol (18:0/18:1(9Z)/16:0) | cytoplasm | - | - | -
PLDAGAT1801819Z18111Z2: phospholipid: diacylglycerol acyltransferase (18:1(11Z)) | 1,2-Diacyl-sn-glycerol (1-octadecanoyl,2-(9Z)-octadecenoyl, 18:0/18:1(9Z)) + 1-(11Z)-octadecenoyl,2-(11Z)-octadecenoyl-sn-glycerol 3-phosphate → 1-octadec-11-enoyl-sn-glycerol 3-phosphate + Triacylglycerol (18:0/18:1(9Z)/18:1(11Z)) | cytoplasm | - | - | -
PLDAGAT1801819Z18111Z3: phospholipid: diacylglycerol acyltransferase (18:1(11Z)) | 1,2-Diacyl-sn-glycerol (1-octadecanoyl,2-(9Z)-octadecenoyl, 18:0/18:1(9Z)) + 1-(9Z)-octadecenoyl,2-(11Z)-octadecenoyl-sn-glycerol 3-phosphate → 1-octadec-9-enoyl-sn-glycerol 3-phosphate + Triacylglycerol (18:0/18:1(9Z)/18:1(11Z)) | cytoplasm | - | - | -
PLDAGAT1801819Z1819Z2: phospholipid: diacylglycerol acyltransferase (18:1(9Z)) | 1,2-Diacyl-sn-glycerol (1-octadecanoyl,2-(9Z)-octadecenoyl, 18:0/18:1(9Z)) + 1-octadecanoyl,2-(9Z)-octadecenoyl-sn-glycerol 3-phosphate → 1-octadecanoyl-sn-glycerol 3-phosphate + Triacylglycerol (18:0/18:1(9Z)/18:1(9Z)) | cytoplasm | - | - | -
PLDAGAT1801819Z1819Z3: phospholipid: diacylglycerol acyltransferase (18:1(9Z)) | 1,2-Diacyl-sn-glycerol (1-octadecanoyl,2-(9Z)-octadecenoyl, 18:0/18:1(9Z)) + 1-(11Z)-octadecenoyl,2-(9Z)-octadecenoyl-sn-glycerol 3-phosphate → 1-octadec-11-enoyl-sn-glycerol 3-phosphate + Triacylglycerol (18:0/18:1(9Z)/18:1(9Z)) | cytoplasm | - | - | -
PLDAGAT1801819Z1819Z4: phospholipid: diacylglycerol acyltransferase (18:1(9Z)) | 1,2-Diacyl-sn-glycerol (1-octadecanoyl,2-(9Z)-octadecenoyl, 18:0/18:1(9Z)) + 1,2-di-(9Z)-octadecenoyl-sn-glycerol 3-phosphate → 1-octadec-9-enoyl-sn-glycerol 3-phosphate + Triacylglycerol (18:0/18:1(9Z)/18:1(9Z)) | cytoplasm | - | - | -
PLDAGAT18111Z18111Z1819Z2: phospholipid: diacylglycerol acyltransferase (18:1(9Z)) | 1,2-Diacyl-sn-glycerol (1,2-di-(11Z)-octadecenoyl, 18:1(11Z)/18:1(11Z)) + 1-octadecanoyl,2-(9Z)-octadecenoyl-sn-glycerol 3-phosphate → 1-octadecanoyl-sn-glycerol 3-phosphate + Triacylglycerol (18:1(11Z)/18:1(11Z)/18:1(9Z)) | cytoplasm | - | - | -
PLDAGAT18111Z1819Z1819Z2: phospholipid: diacylglycerol acyltransferase (18:1(9Z)) | 1,2-Diacyl-sn-glycerol (1-(11Z)-octadecenoyl,2-(9Z)-octadecenoyl, 18:1(11Z)/18:1(9Z)) + 1-octadecanoyl,2-(9Z)-octadecenoyl-sn-glycerol 3-phosphate → 1-octadecanoyl-sn-glycerol 3-phosphate + Triacylglycerol (18:1(11Z)/18:1(9Z)/18:1(9Z)) | cytoplasm | - | - | -
PLDAGAT1819Z18111Z1819Z2: phospholipid: diacylglycerol acyltransferase (18:1(9Z)) | 1,2-Diacyl-sn-glycerol (1-(9Z)-octadecenoyl,2-(11Z)-octadecenoyl, 18:1(9Z)/18:1(11Z)) + 1-octadecanoyl,2-(9Z)-octadecenoyl-sn-glycerol 3-phosphate → 1-octadecanoyl-sn-glycerol 3-phosphate + Triacylglycerol (18:1(9Z)/18:1(11Z)/18:1(9Z)) | cytoplasm | - | - | -
PLDAGAT1819Z1819Z1819Z2: phospholipid: diacylglycerol acyltransferase (18:1(9Z)) | 1,2-Diacyl-sn-glycerol (1,2-di-(9Z)-octadecenoyl, 18:1(9Z)/18:1(9Z)) + 1-octadecanoyl,2-(9Z)-octadecenoyl-sn-glycerol 3-phosphate → 1-octadecanoyl-sn-glycerol 3-phosphate + Triacylglycerol (18:1(9Z)/18:1(9Z)/18:1(9Z)) | cytoplasm | - | - | -
DAGK181: diacylglycerol kinase (18:1(11Z)/18:1(11Z)) | 1,2-Diacyl-sn-glycerol (1,2-di-(11Z)-octadecenoyl, 18:1(11Z)/18:1(11Z)) + ATP → ADP + H+ + 1-(11Z)-octadecenoyl,2-(11Z)-octadecenoyl-sn-glycerol 3-phosphate | cytoplasm | - | GFH18789.1 | -
PAPA181: phosphatidate phosphatase (18:1(11Z)/18:1(11Z)) | H2O + 1-(11Z)-octadecenoyl,2-(11Z)-octadecenoyl-sn-glycerol 3-phosphate → 1,2-Diacyl-sn-glycerol (1,2-di-(11Z)-octadecenoyl, 18:1(11Z)/18:1(11Z)) + Phosphate | cytoplasm | - | - | -
PLDAGAT18111Z18111Z1601: phospholipid: diacylglycerol acyltransferase (16:0) | 1,2-Diacyl-sn-glycerol (1,2-di-(11Z)-octadecenoyl, 18:1(11Z)/18:1(11Z)) + 1-(11Z)-octadecenoyl,2-hexadecanoyl-sn-glycerol 3-phosphate → 1-octadec-11-enoyl-sn-glycerol 3-phosphate + Triacylglycerol (18:1(11Z)/18:1(11Z)/16:0) | cytoplasm | - | - | -
PLDAGAT18111Z18111Z1602: phospholipid: diacylglycerol acyltransferase (16:0) | 1,2-Diacyl-sn-glycerol (1,2-di-(11Z)-octadecenoyl, 18:1(11Z)/18:1(11Z)) + 1-(9Z)-octadecenoyl,2-hexadecanoyl-sn-glycerol 3-phosphate → 1-octadec-9-enoyl-sn-glycerol 3-phosphate + Triacylglycerol (18:1(11Z)/18:1(11Z)/16:0) | cytoplasm | - | - | -
PLDAGAT18111Z18111Z18111Z2: phospholipid: diacylglycerol acyltransferase (18:1(11Z)) | 1,2-Diacyl-sn-glycerol (1,2-di-(11Z)-octadecenoyl, 18:1(11Z)/18:1(11Z)) + 1-(11Z)-octadecenoyl,2-(11Z)-octadecenoyl-sn-glycerol 3-phosphate → 1-octadec-11-enoyl-sn-glycerol 3-phosphate + Triacylglycerol (18:1(11Z)/18:1(11Z)/18:1(11Z)) | cytoplasm | - | - | -
PLDAGAT18111Z18111Z18111Z3: phospholipid: diacylglycerol acyltransferase (18:1(11Z)) | 1,2-Diacyl-sn-glycerol (1,2-di-(11Z)-octadecenoyl, 18:1(11Z)/18:1(11Z)) + 1-(9Z)-octadecenoyl,2-(11Z)-octadecenoyl-sn-glycerol 3-phosphate → 1-octadec-9-enoyl-sn-glycerol 3-phosphate + Triacylglycerol (18:1(11Z)/18:1(11Z)/18:1(11Z)) | cytoplasm | - | - | -
PLDAGAT18111Z18111Z1819Z3: phospholipid: diacylglycerol acyltransferase (18:1(9Z)) | 1,2-Diacyl-sn-glycerol (1,2-di-(11Z)-octadecenoyl, 18:1(11Z)/18:1(11Z)) + 1-(11Z)-octadecenoyl,2-(9Z)-octadecenoyl-sn-glycerol 3-phosphate → 1-octadec-11-enoyl-sn-glycerol 3-phosphate + Triacylglycerol (18:1(11Z)/18:1(11Z)/18:1(9Z)) | cytoplasm | - | - | -
PLDAGAT18111Z18111Z1819Z4: phospholipid: diacylglycerol acyltransferase (18:1(9Z)) | 1,2-Diacyl-sn-glycerol (1,2-di-(11Z)-octadecenoyl, 18:1(11Z)/18:1(11Z)) + 1,2-di-(9Z)-octadecenoyl-sn-glycerol 3-phosphate → 1-octadec-9-enoyl-sn-glycerol 3-phosphate + Triacylglycerol (18:1(11Z)/18:1(11Z)/18:1(9Z)) | cytoplasm | - | - | -
PLDAGAT18111Z1819Z18111Z2: phospholipid: diacylglycerol acyltransferase (18:1(11Z)) | 1,2-Diacyl-sn-glycerol (1-(11Z)-octadecenoyl,2-(9Z)-octadecenoyl, 18:1(11Z)/18:1(9Z)) + 1-(11Z)-octadecenoyl,2-(11Z)-octadecenoyl-sn-glycerol 3-phosphate → 1-octadec-11-enoyl-sn-glycerol 3-phosphate + Triacylglycerol (18:1(11Z)/18:1(9Z)/18:1(11Z)) | cytoplasm | - | - | -
PLDAGAT1819Z18111Z18111Z2: phospholipid: diacylglycerol acyltransferase (18:1(11Z)) | 1,2-Diacyl-sn-glycerol (1-(9Z)-octadecenoyl,2-(11Z)-octadecenoyl, 18:1(9Z)/18:1(11Z)) + 1-(11Z)-octadecenoyl,2-(11Z)-octadecenoyl-sn-glycerol 3-phosphate → 1-octadec-11-enoyl-sn-glycerol 3-phosphate + Triacylglycerol (18:1(9Z)/18:1(11Z)/18:1(11Z)) | cytoplasm | - | - | -
PLDAGAT1819Z1819Z18111Z2: phospholipid: diacylglycerol acyltransferase (18:1(11Z)) | 1,2-Diacyl-sn-glycerol (1,2-di-(9Z)-octadecenoyl, 18:1(9Z)/18:1(9Z)) + 1-(11Z)-octadecenoyl,2-(11Z)-octadecenoyl-sn-glycerol 3-phosphate → 1-octadec-11-enoyl-sn-glycerol 3-phosphate + Triacylglycerol (18:1(9Z)/18:1(9Z)/18:1(11Z)) | cytoplasm | - | - | -
DAGK18111Z1819Z: diacylglycerol kinase (18:1(11Z)/18:1(9Z)) | 1,2-Diacyl-sn-glycerol (1-(11Z)-octadecenoyl,2-(9Z)-octadecenoyl, 18:1(11Z)/18:1(9Z)) + ATP → ADP + H+ + 1-(11Z)-octadecenoyl,2-(9Z)-octadecenoyl-sn-glycerol 3-phosphate | cytoplasm | - | GFH18789.1 | -
PAPA18111Z1819Z: phosphatidate phosphatase (18:1(11Z)/18:1(9Z)) | H2O + 1-(11Z)-octadecenoyl,2-(9Z)-octadecenoyl-sn-glycerol 3-phosphate → 1,2-Diacyl-sn-glycerol (1-(11Z)-octadecenoyl,2-(9Z)-octadecenoyl, 18:1(11Z)/18:1(9Z)) + Phosphate | cytoplasm | - | - | -
PLDAGAT18111Z1819Z1601: phospholipid: diacylglycerol acyltransferase (16:0) | 1,2-Diacyl-sn-glycerol (1-(11Z)-octadecenoyl,2-(9Z)-octadecenoyl, 18:1(11Z)/18:1(9Z)) + 1-(11Z)-octadecenoyl,2-hexadecanoyl-sn-glycerol 3-phosphate → 1-octadec-11-enoyl-sn-glycerol 3-phosphate + Triacylglycerol (18:1(11Z)/18:1(9Z)/16:0) | cytoplasm | - | - | -
PLDAGAT18111Z1819Z1602: phospholipid: diacylglycerol acyltransferase (16:0) | 1,2-Diacyl-sn-glycerol (1-(11Z)-octadecenoyl,2-(9Z)-octadecenoyl, 18:1(11Z)/18:1(9Z)) + 1-(9Z)-octadecenoyl,2-hexadecanoyl-sn-glycerol 3-phosphate → 1-octadec-9-enoyl-sn-glycerol 3-phosphate + Triacylglycerol (18:1(11Z)/18:1(9Z)/16:0) | cytoplasm | - | - | -
PLDAGAT18111Z1819Z18111Z3: phospholipid: diacylglycerol acyltransferase (18:1(11Z)) | 1,2-Diacyl-sn-glycerol (1-(11Z)-octadecenoyl,2-(9Z)-octadecenoyl, 18:1(11Z)/18:1(9Z)) + 1-(9Z)-octadecenoyl,2-(11Z)-octadecenoyl-sn-glycerol 3-phosphate → 1-octadec-9-enoyl-sn-glycerol 3-phosphate + Triacylglycerol (18:1(11Z)/18:1(9Z)/18:1(11Z)) | cytoplasm | - | - | -
PLDAGAT18111Z1819Z1819Z3: phospholipid: diacylglycerol acyltransferase (18:1(9Z)) | 1,2-Diacyl-sn-glycerol (1-(11Z)-octadecenoyl,2-(9Z)-octadecenoyl, 18:1(11Z)/18:1(9Z)) + 1-(11Z)-octadecenoyl,2-(9Z)-octadecenoyl-sn-glycerol 3-phosphate → 1-octadec-11-enoyl-sn-glycerol 3-phosphate + Triacylglycerol (18:1(11Z)/18:1(9Z)/18:1(9Z)) | cytoplasm | - | - | -
PLDAGAT18111Z1819Z1819Z4: phospholipid: diacylglycerol acyltransferase (18:1(9Z)) | 1,2-Diacyl-sn-glycerol (1-(11Z)-octadecenoyl,2-(9Z)-octadecenoyl, 18:1(11Z)/18:1(9Z)) + 1,2-di-(9Z)-octadecenoyl-sn-glycerol 3-phosphate → 1-octadec-9-enoyl-sn-glycerol 3-phosphate + Triacylglycerol (18:1(11Z)/18:1(9Z)/18:1(9Z)) | cytoplasm | - | - | -
PLDAGAT1819Z18111Z1819Z3: phospholipid: diacylglycerol acyltransferase (18:1(9Z)) | 1,2-Diacyl-sn-glycerol (1-(9Z)-octadecenoyl,2-(11Z)-octadecenoyl, 18:1(9Z)/18:1(11Z)) + 1-(11Z)-octadecenoyl,2-(9Z)-octadecenoyl-sn-glycerol 3-phosphate → 1-octadec-11-enoyl-sn-glycerol 3-phosphate + Triacylglycerol (18:1(9Z)/18:1(11Z)/18:1(9Z)) | cytoplasm | - | - | -
PLDAGAT1819Z1819Z1819Z3: phospholipid: diacylglycerol acyltransferase (18:1(9Z)) | 1,2-Diacyl-sn-glycerol (1,2-di-(9Z)-octadecenoyl, 18:1(9Z)/18:1(9Z)) + 1-(11Z)-octadecenoyl,2-(9Z)-octadecenoyl-sn-glycerol 3-phosphate → 1-octadec-11-enoyl-sn-glycerol 3-phosphate + Triacylglycerol (18:1(9Z)/18:1(9Z)/18:1(9Z)) | cytoplasm | - | - | -
DAGK1819Z18111Z: diacylglycerol kinase (18:1(9Z)/18:1(11Z)) | 1,2-Diacyl-sn-glycerol (1-(9Z)-octadecenoyl,2-(11Z)-octadecenoyl, 18:1(9Z)/18:1(11Z)) + ATP → ADP + H+ + 1-(9Z)-octadecenoyl,2-(11Z)-octadecenoyl-sn-glycerol 3-phosphate | cytoplasm | - | GFH18789.1 | -
PAPA1819Z18111Z: phosphatidate phosphatase (18:1(9Z)/18:1(11Z)) | H2O + 1-(9Z)-octadecenoyl,2-(11Z)-octadecenoyl-sn-glycerol 3-phosphate → 1,2-Diacyl-sn-glycerol (1-(9Z)-octadecenoyl,2-(11Z)-octadecenoyl, 18:1(9Z)/18:1(11Z)) + Phosphate | cytoplasm | - | - | -
PLDAGAT1819Z18111Z1601: phospholipid: diacylglycerol acyltransferase (16:0) | 1,2-Diacyl-sn-glycerol (1-(9Z)-octadecenoyl,2-(11Z)-octadecenoyl, 18:1(9Z)/18:1(11Z)) + 1-(11Z)-octadecenoyl,2-hexadecanoyl-sn-glycerol 3-phosphate → 1-octadec-11-enoyl-sn-glycerol 3-phosphate + Triacylglycerol (18:1(9Z)/18:1(11Z)/16:0) | cytoplasm | - | - | -
PLDAGAT1819Z18111Z1602: phospholipid: diacylglycerol acyltransferase (16:0) | 1,2-Diacyl-sn-glycerol (1-(9Z)-octadecenoyl,2-(11Z)-octadecenoyl, 18:1(9Z)/18:1(11Z)) + 1-(9Z)-octadecenoyl,2-hexadecanoyl-sn-glycerol 3-phosphate → 1-octadec-9-enoyl-sn-glycerol 3-phosphate + Triacylglycerol (18:1(9Z)/18:1(11Z)/16:0) | cytoplasm | - | - | -
PLDAGAT1819Z18111Z18111Z3: phospholipid: diacylglycerol acyltransferase (18:1(11Z)) | 1,2-Diacyl-sn-glycerol (1-(9Z)-octadecenoyl,2-(11Z)-octadecenoyl, 18:1(9Z)/18:1(11Z)) + 1-(9Z)-octadecenoyl,2-(11Z)-octadecenoyl-sn-glycerol 3-phosphate → 1-octadec-9-enoyl-sn-glycerol 3-phosphate + Triacylglycerol (18:1(9Z)/18:1(11Z)/18:1(11Z)) | cytoplasm | - | - | -
PLDAGAT1819Z18111Z1819Z4: phospholipid: diacylglycerol acyltransferase (18:1(9Z)) | 1,2-Diacyl-sn-glycerol (1-(9Z)-octadecenoyl,2-(11Z)-octadecenoyl, 18:1(9Z)/18:1(11Z)) + 1,2-di-(9Z)-octadecenoyl-sn-glycerol 3-phosphate → 1-octadec-9-enoyl-sn-glycerol 3-phosphate + Triacylglycerol (18:1(9Z)/18:1(11Z)/18:1(9Z)) | cytoplasm | - | - | -
PLDAGAT1819Z1819Z18111Z3: phospholipid: diacylglycerol acyltransferase (18:1(11Z)) | 1,2-Diacyl-sn-glycerol (1,2-di-(9Z)-octadecenoyl, 18:1(9Z)/18:1(9Z)) + 1-(9Z)-octadecenoyl,2-(11Z)-octadecenoyl-sn-glycerol 3-phosphate → 1-octadec-9-enoyl-sn-glycerol 3-phosphate + Triacylglycerol (18:1(9Z)/18:1(9Z)/18:1(11Z)) | cytoplasm | - | - | -
DAGK1819Z1819Z: diacylglycerol kinase (18:1(9Z)/18:1(9Z)) | 1,2-Diacyl-sn-glycerol (1,2-di-(9Z)-octadecenoyl, 18:1(9Z)/18:1(9Z)) + ATP → ADP + H+ + 1,2-di-(9Z)-octadecenoyl-sn-glycerol 3-phosphate | cytoplasm | - | GFH18789.1 | -
PAPA1819Z1819Z: phosphatidate phosphatase (18:1(9Z)/18:1(9Z)) | H2O + 1,2-di-(9Z)-octadecenoyl-sn-glycerol 3-phosphate → 1,2-Diacyl-sn-glycerol (1,2-di-(9Z)-octadecenoyl, 18:1(9Z)/18:1(9Z)) + Phosphate | cytoplasm | - | - | -
PLDAGAT1819Z1819Z1601: phospholipid: diacylglycerol acyltransferase (16:0) | 1,2-Diacyl-sn-glycerol (1,2-di-(9Z)-octadecenoyl, 18:1(9Z)/18:1(9Z)) + 1-(11Z)-octadecenoyl,2-hexadecanoyl-sn-glycerol 3-phosphate → 1-octadec-11-enoyl-sn-glycerol 3-phosphate + Triacylglycerol (18:1(9Z)/18:1(9Z)/16:0) | cytoplasm | - | - | -
PLDAGAT1819Z1819Z1602: phospholipid: diacylglycerol acyltransferase (16:0) | 1,2-Diacyl-sn-glycerol (1,2-di-(9Z)-octadecenoyl, 18:1(9Z)/18:1(9Z)) + 1-(9Z)-octadecenoyl,2-hexadecanoyl-sn-glycerol 3-phosphate → 1-octadec-9-enoyl-sn-glycerol 3-phosphate + Triacylglycerol (18:1(9Z)/18:1(9Z)/16:0) | cytoplasm | - | - | -
PLDAGAT1819Z1819Z1819Z4: phospholipid: diacylglycerol acyltransferase (18:1(9Z)) | 1,2-Diacyl-sn-glycerol (1,2-di-(9Z)-octadecenoyl, 18:1(9Z)/18:1(9Z)) + 1,2-di-(9Z)-octadecenoyl-sn-glycerol 3-phosphate → 1-octadec-9-enoyl-sn-glycerol 3-phosphate + Triacylglycerol (18:1(9Z)/18:1(9Z)/18:1(9Z)) | cytoplasm | - | - | -
DAGK160: diacylglycerol kinase (n-C16:0) | ATP + 1,2-Diacyl-sn-glycerol (dihexadecanoyl, n-C16:0) → ADP + H+ + 1,2-dihexadecanoyl-sn-glycerol 3-phosphate | cytoplasm | 2.7.1.107 | GFH18789.1 | -
PAPA160: phosphatidate phosphatase (n-C16:0) | H2O + 1,2-dihexadecanoyl-sn-glycerol 3-phosphate → Phosphate + 1,2-Diacyl-sn-glycerol (dihexadecanoyl, n-C16:0) | cytoplasm | 3.1.3.4 | - | -
dagk18111z160Cv: diacylglycerol kinase (18:1(11z)/16:0) | ATP + 1,2-Diacyl-sn-glycerol (1-(11Z)-octadecenoyl,2-hexadecanoyl, 18:1(11Z)/16:0) → ADP + H+ + 1-(11Z)-octadecenoyl,2-hexadecanoyl-sn-glycerol 3-phosphate | cytoplasm | - | GFH18789.1 | -
papa18111z160Cv: phosphatidate phosphatase (18:1(11z)/16:0) | H2O + 1-(11Z)-octadecenoyl,2-hexadecanoyl-sn-glycerol 3-phosphate → Phosphate + 1,2-Diacyl-sn-glycerol (1-(11Z)-octadecenoyl,2-hexadecanoyl, 18:1(11Z)/16:0) | cytoplasm | - | - | -
dagk1819z160Cv: diacylglycerol kinase (18:1(9z)/16:0) | ATP + 1,2-Diacyl-sn-glycerol (1-(9Z)-octadecenoyl,2-hexadecanoyl, 18:1(9Z)/16:0) → ADP + H+ + 1-(9Z)-octadecenoyl,2-hexadecanoyl-sn-glycerol 3-phosphate | cytoplasm | - | GFH18789.1 | -
papa1819z160Cv: phosphatidate phosphatase (18:1(9z)/16:0) | H2O + 1-(9Z)-octadecenoyl,2-hexadecanoyl-sn-glycerol 3-phosphate → Phosphate + 1,2-Diacyl-sn-glycerol (1-(9Z)-octadecenoyl,2-hexadecanoyl, 18:1(9Z)/16:0) | cytoplasm | - | - | -
dagk1819z1619zCv: diacylglycerol kinase (18:1(9z)/16:1(9z)) | ATP + 1,2-Diacyl-sn-glycerol (1-(9Z)-octadecenoyl,2-(9Z)-hexadecenoyl, 18:1(9Z)/16:1(9Z)) → ADP + H+ + 1-(9Z)-octadecenoyl,2-(9Z)-hexadecenoyl-sn-glycerol 3-phosphate | cytoplasm | - | GFH18789.1 | -
papa1819z1619zCv: phosphatidate phosphatase (18:1(9z)/16:1(9z)) | H2O + 1-(9Z)-octadecenoyl,2-(9Z)-hexadecenoyl-sn-glycerol 3-phosphate → Phosphate + 1,2-Diacyl-sn-glycerol (1-(9Z)-octadecenoyl,2-(9Z)-hexadecenoyl, 18:1(9Z)/16:1(9Z)) | cytoplasm | - | - | -
dagk181hCv: diacylglycerol kinase (18:1(11z)/18:1(11z)), chloroplast | ATP + 12dgr18111z18111z → ADP + H+ + pa18111z18111z | chloroplast | - | GFH18789.1 | -
papa181hCv: phosphatidate phosphatase (18:1(11z)/18:1(11z)), chloroplast | H2O + pa18111z18111z → Phosphate + 12dgr18111z18111z | chloroplast | - | - | -